Reactions with no subsystem in Escherichia coli str. K-12 substr. MG1655
Subsystem of m9-EX_glc__D_e:10.0-EX_ade_e:8.33Context_Model (extrevaro/e-merlin), a genome-scale metabolic model of Escherichia coli str. K-12 substr. MG1655. It holds 1 reaction and 4 genes.

1. Glutaredoxin reductase, EC 1.8.4.2
   Glutaredoxin (oxidized) + 2 Reduced glutathione => Glutaredoxin (reduced) + Oxidized glutathione  (cytosol)
   Genes: grxA [b0849] or grxB [b1064] or grxD [b1654] or grxC [b3610]